One subsystem of AGORA2 Enterobacter sp MGH 8, a genome-scale metabolic model of Enterobacter sp MGH 8, version 2.01: 17 reactions and 18 genes.

1. D-Fructose 1-Phosphate D-Glyceraldehyde-3-Phosphate-Lyase, EC 4.1.2.13
   D-Fructose 1-phosphate ⇌ Dihydroxyacetone phosphate + D-Glyceraldehyde  (cytosol)
   Genes: L354_RS05680

2. L-fuculose 1-phosphate aldolase, EC 4.1.2.17
   L-Fuculose 1-phosphate ⇌ Dihydroxyacetone phosphate + (S)-lactaldehyde  (cytosol)
   Genes: L354_RS18240

3. Rhamnulose-1-phosphate aldolase, EC 4.1.2.19
   L-Rhamnulose 1-phosphate ⇌ Dihydroxyacetone phosphate + (S)-lactaldehyde  (cytosol)
   Genes: L354_RS01980

4. L-fucose isomerase, EC 5.3.1.25
   L-fucose ⇌ L-fuculose  (cytosol)
   Genes: L354_RS18210

5. L-fuculokinase, EC 2.7.1.51
   ATP + L-fuculose → ADP + L-Fuculose 1-phosphate + H+  (cytosol)
   Genes: L354_RS18205

6. Hexokinase (D-Mannose:ATP), EC 2.7.1.1, 2.7.1.7
   ATP + D-Mannose → ADP + H+ + D-Mannose 6-phosphate  (cytosol)

7. Mannose-6-Phosphate Isomerase, EC 5.3.1.8
   D-Mannose 6-phosphate ⇌ D-Fructose 6-phosphate  (cytosol)
   Genes: L354_RS09845 or L354_RS09920 or L354_RS13880

8. mannitol-1-phosphate 5-dehydrogenase, EC 1.1.1.17
   D-Mannitol 1-phosphate + NAD+ ⇌ D-Fructose 6-phosphate + H+ + NADH  (cytosol)
   Genes: L354_RS02380

9. sorbitol-6-phosphate dehydrogenase, EC 1.1.1.140
   NAD+ + D-Sorbitol 6-phosphate ⇌ D-Fructose 6-phosphate + H+ + NADH  (cytosol)
   Genes: L354_RS06730

10. Phosphomannomutase, EC 5.4.2.8
   D-Mannose 1-phosphate ⇌ D-Mannose 6-phosphate  (cytosol)
   Genes: L354_RS09925 or L354_RS09850

11. Mannose-1-Phosphate Guanylyltransferase (GDP), EC 2.7.7.22
   GDP + H+ + D-Mannose 1-phosphate → GDP-alpha-D-mannose(2-) + phosphate  (cytosol)
   Genes: L354_RS09845 or L354_RS09920

12. GDP-D-Mannose Dehydratase, EC 4.2.1.47
   GDP-alpha-D-mannose(2-) → GDP-4-dehydro-6-deoxy-alpha-D-mannose(2-) + H2O  (cytosol)
   Genes: L354_RS09825

13. GDP-L-Fucose Synthase, EC 1.1.1.271
   GDP-4-dehydro-6-deoxy-alpha-D-mannose(2-) + H+ + NADPH → GDP-L-fucose(2-) + NADP+  (cytosol)
   Genes: L354_RS09830

14. L-rhamnose isomerase, EC 5.3.1.14
   L-Rhamnose ⇌ L-Rhamnulose  (cytosol)
   Genes: L354_RS01985

15. rhamnulokinase, EC 2.7.1.5
   ATP + L-Rhamnulose → ADP + H+ + L-Rhamnulose 1-phosphate  (cytosol)
   Genes: L354_RS01990

16. xylose isomerase, EC 5.3.1.5
   D-glucose ⇌ D-Fructose  (cytosol)
   Genes: L354_RS02465

17. Hexokinase (D-Fructose:ATP), EC 2.7.1.1, 2.7.1.4
   ATP + D-Fructose → ADP + D-Fructose 6-phosphate + H+  (cytosol)
   Genes: L354_RS12550

Genes: L354_RS05680, L354_RS18210, L354_RS18205, L354_RS18240, L354_RS09830, L354_RS09825, L354_RS12550, L354_RS02380, L354_RS09845, L354_RS09920, L354_RS13880, L354_RS09925, L354_RS09850, L354_RS01985, L354_RS01990, L354_RS01980, L354_RS06730, L354_RS02465

Subsystem: Fructose and mannose metabolism